A KEGG organism pathway
Organism: Acetobacter pasteurianus 386B (Prokaryotes > Bacteria > Alphaproteobacteria > Acetobacter)
Derived from the reference map by orthology, which does not show that the pathway is active here.

[Reaction sequence 1]
Step 1: UDP-glucose => UDP-glucuronate. UDP-glucose + H2O + 2 NAD+ <=> UDP-glucuronate + 2 NADH + 2 H+ (R00286, EC 1.1.1.22). Catalysed by UDPglucose 6-dehydrogenase: ugd (APA386B_703).
Step 2: UDP-glucuronate <=> UDP-D-galacturonate (R01385, EC 5.1.3.6). Catalysed by UDP-glucuronate 4-epimerase: APA386B_1216.

[Further reactions]
* L-Gulonate <=> L-Gulono-1,4-lactone. L-Gulono-1,4-lactone + H2O <=> L-Gulonate (R02933, EC 3.1.1.17). Catalysed by gluconolactonase: APA386B_2110.
* D-Glucuronolactone <=> D-Glucarate. D-Glucuronolactone + NAD+ + 2 H2O <=> D-Glucarate + NADH + H+ (R02957, EC 1.2.1.3). Catalysed by aldehyde dehydrogenase (NAD+): APA386B_909.
* 2,5-Dioxopentanoate <=> 2-Oxoglutarate. 2,5-Dioxopentanoate + NADP+ + H2O <=> 2-Oxoglutarate + NADPH + H+ (R00264, EC 1.2.1.3). Catalysed by aldehyde dehydrogenase (NAD+): APA386B_909.

The pathway described above: Ascorbate and aldarate metabolism - Acetobacter pasteurianus 386B
KEGG pathway apk00053
Class: Metabolism > Carbohydrate metabolism

[Modules complete in this genome]
* UDP-GlcA/GalA biosynthesis, UDP-Glc => UDP-GlcA => UDP-GalA (M00999)
